Pathway: Exopolysaccharide biosynthesis - Pseudomonas aeruginosa RP73
KEGG pathway prp00543
Organism: Pseudomonas aeruginosa RP73 (Prokaryotes > Bacteria > other Gammaproteobacteria > Pseudomonas)
Projected from a reference pathway through KEGG orthologs, so not all of it need apply to this organism.
Class: Metabolism > Glycan biosynthesis and metabolism

Extracellular polysaccharides or exopolysaccharides (EPS) are diverse macromolecules synthesized by microorganisms and secreted into the surrounding environment. Major parts of biofilms for bacterial communities are formed by exopolysaccharides, such as colonic acid, alginate, Psl polysaccharide, poly-N-acetyl-glucosamine and vibrio polysaccharide. Other examples of EPSs include amylovoran and stewartan in plant-pathogenic bacteria, as well as industrially used xanthan.

## Genes
M062_18760: glycosyl transferase [K19290; EC 2.4.1.33]
M062_18765: hemolysin D [K19291; EC 2.4.1.33]
M062_18795: poly(beta-D-mannuronate) O-acetylase [K19294]
M062_18800: alginate O-acetyltransferase [K19295]
M062_18805: alginate O-acetyltransferase [K19296]
M062_18785: alginate O-acetyltransferase [K19293]
M062_11675: capsular polysaccharide biosynthesis protein [K20997]
M062_11685: glycosyl transferase [K25205]
M062_11700: glycosyl transferase family 1 [K20999]
M062_11710: glycosyl transferase [K21001]
M062_11715: glycosyl transferase family 1 [K21002]
M062_20165: serine O-acetyltransferase [K00640; EC 2.3.1.30]
